One subsystem of AGORA 1.03 Lactobacillus reuteri MM2-3, a genome-scale metabolic model of Lactobacillus reuteri MM2-3: 8 reactions and 4 genes.

1. acetyl-CoA C-acyltransferase (butanoyl-CoA) (r), EC 2.3.1.16, 2.3.1.9
   Acetyl-CoA + Butanoyl-CoA <=> 3-Oxohexanoyl-CoA + CoA  (cytosol)
   Genes: 585517.3.peg.459 or 585517.3.peg.459

2. acetyl-CoA C-acyltransferase (hexanoyl-CoA) (r), EC 2.3.1.9
   Acetyl-CoA + Hexanoyl-CoA (n-C6:0CoA) <=> 3-Oxooctanoyl-CoA + CoA  (cytosol)
   Genes: 585517.3.peg.459

3. acetyl-CoA C-acyltransferase (octanoyl-CoA) (r), EC 2.3.1.16, 2.3.1.9
   Acetyl-CoA + Octanoyl-CoA (n-C8:0CoA) <=> 3-Oxodecanoyl-CoA + CoA  (cytosol)
   Genes: 585517.3.peg.459

4. acetyl-CoA C-acyltransferase (decanoyl-CoA) (r), EC 2.3.1.9
   Acetyl-CoA + Decanoyl-CoA (n-C10:0CoA) <=> 3-Oxododecanoyl-CoA + CoA  (cytosol)
   Genes: 585517.3.peg.459

5. acetyl-CoA C-acyltransferase (dodecanoyl-CoA) (r), EC 2.3.1.16, 2.3.1.9
   Acetyl-CoA + Dodecanoyl-CoA (n-C12:0CoA) <=> 3-Oxotetradecanoyl-CoA + CoA  (cytosol)
   Genes: 585517.3.peg.459

6. acetyl-CoA C-acyltransferase (tetradecanoyl-CoA) (r), EC 2.3.1.155, 2.3.1.16, 2.3.1.9
   Acetyl-CoA + Tetradecanoyl-CoA (n-C14:0CoA) <=> 3-oxopalmitoyl-CoA(4-) + CoA  (cytosol)
   Genes: 585517.3.peg.459

7. Acetyl Coenzyme A Acp Transacylase, EC 2.3.1.-, 2.3.1.179, 2.3.1.180
   acyl carrier protein + Acetyl-CoA <=> Acetyl-ACP + CoA  (cytosol)
   Genes: 585517.3.peg.896 and 585517.3.peg.900

8. Malonyl Coenzyme A-Acp Transacylase, EC 2.3.1.-, 2.3.1.0, 2.3.1.39
   acyl carrier protein + Malonyl-CoA <=> CoA + Malonyl-[acyl-carrier protein]  (cytosol)
   Genes: 585517.3.peg.898

Genes: 585517.3.peg.459, 585517.3.peg.896, 585517.3.peg.900, 585517.3.peg.898

Subsystem: Fatty acid oxidation